Path2Models BMID000000142250: Fatty acid biosynthesis
Organism: Escherichia coli O55:H7 str. RM12579
43 reactions and 17 genes.
The model assigns no subsystems; reactions are grouped by the KEGG pathway of their KEGG reaction, so a group may be only a fragment of its pathway. Arrows are two-way because the pipeline did not curate directions.

reaction | equation | compartment | EC | gene rule | PMID
MNXR1839_i: R07765 | H(+) + NADH(2-) + (2E)-Octadecenoyl-[acp] ⇌ Octadecanoyl-[acyl-carrier protein] + NAD(+) | intracellular | 1.3.1.93 | ECO55CA74_07935 | -
MNXR1835_i: Hexadecanoyl-[acyl-carrier protein]:malonyl-CoA C-acyltransferase(decarboxylating, oxoacyl- and enoyl-reducing) | H(+) + NADH(2-) + trans-Hexadec-2-enoyl-[acp] ⇌ NAD(+) + palmitoyl-[acyl-carrier protein] | intracellular | 1.3.1.9, 2.3.1.86 | ECO55CA74_07935 | -
MNXR36453_i: R07762 | CO(2) + 3-Oxostearoyl-[acp] + holo-[acyl-carrier protein] ⇌ carboxyacetyl-[acyl-carrier protein] + palmitoyl-[acyl-carrier protein] | intracellular | 2.3.1.179, 2.3.1.199, 2.3.1.41 | ECO55CA74_06610 or ECO55CA74_20055 or ECO55CA74_14175 or ECO55CA74_20040 | -
MNXR1836_i: Hexadecanoyl-[acyl-carrier protein:malonyl-CoA C-acyltransferase(decarboxylating, oxoacyl- and enoyl-reducing and thioester-hydrolysing) | H(+) + trans-Hexadec-2-enoyl-[acp] + NADPH ⇌ NADP(+) + palmitoyl-[acyl-carrier protein] | intracellular | 1.3.1.10, 2.3.1.85 | ECO55CA74_07935 | -
MNXR192_i: R07763 | H(+) + 3-Oxostearoyl-[acp] + NADPH ⇌ 3-Hydroxyoctadecanoyl-[acp] + NADP(+) | intracellular | 1.1.1.100 | ECO55CA74_06600 or ECO55CA74_20050 | -
MNXR148_i: R07764 | H2O + (2E)-Octadecenoyl-[acp] ⇌ 3-Hydroxyoctadecanoyl-[acp] | intracellular | 4.2.1.134 | ECO55CA74_00880 | -
MNXR190_i: (3R)-3-Hydroxypalmitoyl-[acyl-carrier-protein]:NADP+ oxidoreductase | H(+) + 3-oxopalmitoyl-[acyl-carrier protein] + NADPH ⇌ (3R)-3-Hydroxypalmitoyl-[acyl-carrier protein] + NADP(+) | intracellular | 1.1.1.100, 2.3.1.85, 2.3.1.86 | ECO55CA74_06600 or ECO55CA74_20050 | -
MNXR146_i: (3R)-3-Hydroxypalmitoyl-[acyl-carrier-protein] hydro-lyase | H2O + trans-Hexadec-2-enoyl-[acp] ⇌ (3R)-3-Hydroxypalmitoyl-[acyl-carrier protein] | intracellular | 2.3.1.85, 2.3.1.86, 4.2.1.59, 4.2.1.61 | ECO55CA74_00880 or ECO55CA74_05805 | -
MNXR188_i: (3R)-3-Hydroxytetradecanoyl-[acyl-carrier-protein]:NADP+ oxidoreductase | H(+) + 3-Oxotetradecanoyl-[acp] + NADPH ⇌ (3R)-3-Hydroxytetradecanoyl-[acyl-carrier protein] + NADP(+) | intracellular | 1.1.1.100, 2.3.1.85, 2.3.1.86 | ECO55CA74_06600 or ECO55CA74_20050 | -
MNXR144_i: (3R)-3-Hydroxypalmitoyl-[acyl-carrier-protein] hydro-lyase | H2O + trans-Tetradec-2-enoyl-[acp] ⇌ (3R)-3-Hydroxytetradecanoyl-[acyl-carrier protein] | intracellular | 2.3.1.85, 2.3.1.86, 4.2.1.59, 4.2.1.61 | ECO55CA74_00880 or ECO55CA74_05805 | -
MNXR186_i: (3R)-3-Hydroxydodecanoyl-[acyl-carrier-protein]:NADP+ oxidoreductase | H(+) + 3-Oxododecanoyl-[acp] + NADPH ⇌ (R)-3-Hydroxydodecanoyl-[acp] + NADP(+) | intracellular | 1.1.1.100, 2.3.1.85, 2.3.1.86 | ECO55CA74_06600 or ECO55CA74_20050 | -
MNXR142_i: (3R)-3-Hydroxybutanoyl-[acyl-carrier-protein] hydro-lyase | H2O + trans-Dodec-2-enoyl-[acp] ⇌ (R)-3-Hydroxydodecanoyl-[acp] | intracellular | 2.3.1.85, 2.3.1.86, 4.2.1.58, 4.2.1.59, 4.2.1.60, 4.2.1.61 | ECO55CA74_00880 or ECO55CA74_05805 | -
MNXR185_i: (3R)-3-Hydroxydecanoyl-[acyl-carrier-protein]:NADP+ oxidoreductase | H(+) + 3-Oxodecanoyl-[acp] + NADPH ⇌ (3R)-3-Hydroxydecanoyl-[acyl-carrier protein] + NADP(+) | intracellular | 1.1.1.100, 2.3.1.85, 2.3.1.86 | ECO55CA74_06600 or ECO55CA74_20050 | -
MNXR141_i: (3R)-3-Hydroxybutanoyl-[acyl-carrier-protein] hydro-lyase | H2O + trans-Dec-2-enoyl-[acp] ⇌ (3R)-3-Hydroxydecanoyl-[acyl-carrier protein] | intracellular | 2.3.1.85, 2.3.1.86, 4.2.1.58, 4.2.1.59, 4.2.1.60, 4.2.1.61 | ECO55CA74_00880 or ECO55CA74_05805 | -
MNXR196_i: (3R)-3-Hydroxyoctanoyl-[acyl-carrier-protein]:NADP+ oxidoreductase | H(+) + 3-Oxooctanoyl-[acp] + NADPH ⇌ (3R)-3-Hydroxyoctanoyl-[acyl-carrier protein] + NADP(+) | intracellular | 1.1.1.100, 2.3.1.85, 2.3.1.86 | ECO55CA74_06600 or ECO55CA74_20050 | -
MNXR152_i: (3R)-3-Hydroxybutanoyl-[acyl-carrier-protein] hydro-lyase | H2O + trans-Oct-2-enoyl-[acp] ⇌ (3R)-3-Hydroxyoctanoyl-[acyl-carrier protein] | intracellular | 2.3.1.85, 2.3.1.86, 4.2.1.58, 4.2.1.59, 4.2.1.61 | ECO55CA74_00880 or ECO55CA74_05805 | -
MNXR195_i: (3R)-3-Hydroxyhexanoyl-[acyl-carrier-protein]:NADP+ oxidoreductase | H(+) + 3-Oxohexanoyl-[acp] + NADPH ⇌ (R)-3-Hydroxyhexanoyl-[acp] + NADP(+) | intracellular | 1.1.1.100, 2.3.1.85, 2.3.1.86 | ECO55CA74_06600 or ECO55CA74_20050 | -
MNXR151_i: (3R)-3-Hydroxybutanoyl-[acyl-carrier-protein] hydro-lyase | H2O + trans-Hex-2-enoyl-[acp] ⇌ (R)-3-Hydroxyhexanoyl-[acp] | intracellular | 2.3.1.85, 2.3.1.86, 4.2.1.58, 4.2.1.59 | ECO55CA74_00880 or ECO55CA74_05805 | -
MNXR15709_i: (3R)-3-Hydroxybutanoyl-[acyl-carrier protein]:NADP+ oxidoreductase | H(+) + acetoacetyl-[acyl-carrier protein] + NADPH ⇌ NADP(+) + (3R)-3-Hydroxybutanoyl-[acyl-carrier protein] | intracellular | 1.1.1.100, 2.3.1.85, 2.3.1.86 | ECO55CA74_06600 or ECO55CA74_20050 | -
MNXR7646_i: (3R)-3-Hydroxybutanoyl-[acyl-carrier-protein] hydro-lyase | H2O + But-2-enoyl-[acyl-carrier protein] ⇌ (3R)-3-Hydroxybutanoyl-[acyl-carrier protein] | intracellular | 4.2.1.58, 4.2.1.59 | ECO55CA74_00880 or ECO55CA74_05805 | -
MNXR1832_i: Tetradecanoyl-[acyl-carrier protein]:malonyl-CoA C-acyltransferase(decarboxylating, oxoacyl- and enoyl-reducing and thioester-hydrolysing) | H(+) + trans-Tetradec-2-enoyl-[acp] + NADPH ⇌ NADP(+) + myristoyl-[acyl-carrier protein] | intracellular | 1.3.1.10, 2.3.1.85 | ECO55CA74_07935 | -
MNXR36129_i: Tetradecanoyl-[acyl-carrier protein]:malonyl-[acyl-carrier-protein] C-acyltransferase (decarboxylating) | CO(2) + 3-oxopalmitoyl-[acyl-carrier protein] + holo-[acyl-carrier protein] ⇌ carboxyacetyl-[acyl-carrier protein] + myristoyl-[acyl-carrier protein] | intracellular | 2.3.1.179, 2.3.1.180, 2.3.1.41, 2.3.1.85, 2.3.1.86 | ECO55CA74_06610 or ECO55CA74_20055 or ECO55CA74_14175 or ECO55CA74_20040 | -
MNXR36022_i: Acyl-[acyl-carrier-protein]:malonyl-[acyl-carrier-protein] C-acyltransferase (decarboxylating) | acetyl-[acyl-carrier protein] + carboxyacetyl-[acyl-carrier protein] ⇌ acetoacetyl-[acyl-carrier protein] + CO(2) + holo-[acyl-carrier protein] | intracellular | 2.3.1.179, 2.3.1.180, 2.3.1.41, 2.3.1.85, 2.3.1.86 | ECO55CA74_06590 or ECO55CA74_14175 or ECO55CA74_20040 or ECO55CA74_06610 or ECO55CA74_20055 | -
MNXR35617_i: acetyl-CoA:[acyl-carrier-protein] S-acetyltransferase | CoA + acetyl-[acyl-carrier protein] ⇌ acetyl-CoA(4-) + holo-[acyl-carrier protein] | intracellular | 2.3.1.179, 2.3.1.180, 2.3.1.38, 2.3.1.41, 2.3.1.85, 2.3.1.86 | ECO55CA74_06590 | -
MNXR54913_i: dodecanoyl-[acyl-carrier-protein]:malonyl-[acyl-carrier-protein] C-acyltransferase (decarboxylating) | CO(2) + 3-Oxotetradecanoyl-[acp] + holo-[acyl-carrier protein] ⇌ carboxyacetyl-[acyl-carrier protein] + a dodecanoyl-[acp] | intracellular | 2.3.1.179, 2.3.1.180, 2.3.1.41, 2.3.1.85, 2.3.1.86 | ECO55CA74_06610 or ECO55CA74_20055 or ECO55CA74_14175 or ECO55CA74_20040 | -
MNXR55308_i: Dodecanoyl-[acyl-carrier protein]:malonyl-CoA C-acyltransferase(decarboxylating, oxoacyl- and enoyl-reducing) | H(+) + NADH(2-) + trans-Dodec-2-enoyl-[acp] ⇌ a dodecanoyl-[acp] + NAD(+) | intracellular | 1.3.1.9, 2.3.1.86 | ECO55CA74_07935 | -
MNXR55309_i: Dodecanoyl-[acyl-carrier protein]: malonyl-CoA C-acyltransferase(decarboxylating, oxoacyl- and enoyl-reducing and thioester-hydrolysing) | H(+) + trans-Dodec-2-enoyl-[acp] + NADPH ⇌ NADP(+) + a dodecanoyl-[acp] | intracellular | 1.3.1.10, 2.3.1.85 | ECO55CA74_07935 | -
MNXR1826_i: Decanoyl-[acyl-carrier protein]:malonyl-CoA C-acyltransferase(decarboxylating, oxoacyl- and enoyl-reducing and thioester-hydrolysing) | H(+) + trans-Dec-2-enoyl-[acp] + NADPH ⇌ decanoyl-[acyl-carrier protein] + NADP(+) | intracellular | 1.3.1.10, 2.3.1.85 | ECO55CA74_07935 | -
MNXR36128_i: Decanoyl-[acyl-carrier protein]:malonyl-[acyl-carrier-protein] C-acyltransferase (decarboxylating) | CO(2) + 3-Oxododecanoyl-[acp] + holo-[acyl-carrier protein] ⇌ decanoyl-[acyl-carrier protein] + carboxyacetyl-[acyl-carrier protein] | intracellular | 2.3.1.179, 2.3.1.180, 2.3.1.41, 2.3.1.85, 2.3.1.86 | ECO55CA74_06610 or ECO55CA74_20055 or ECO55CA74_14175 or ECO55CA74_20040 | -
MNXR1825_i: Decanoyl-[acyl-carrier protein]:malonyl-CoA C-acyltransferase(decarboxylating, oxoacyl- and enoyl-reducing) | H(+) + NADH(2-) + trans-Dec-2-enoyl-[acp] ⇌ decanoyl-[acyl-carrier protein] + NAD(+) | intracellular | 1.3.1.9, 2.3.1.86 | ECO55CA74_07935 | -
MNXR1831_i: Tetradecanoyl-[acyl-carrier protein]:malonyl-CoA C-acyltransferase(decarboxylating, oxoacyl- and enoyl-reducing) | H(+) + NADH(2-) + trans-Tetradec-2-enoyl-[acp] ⇌ myristoyl-[acyl-carrier protein] + NAD(+) | intracellular | 1.3.1.9, 2.3.1.86 | ECO55CA74_07935 | -
MNXR1847_i: Octanoyl-[acyl-carrier protein]:malonyl-CoA C-acyltransferase(decarboxylating, oxoacyl- and enoyl-reducing) | H(+) + NADH(2-) + trans-Oct-2-enoyl-[acp] ⇌ NAD(+) + octanoyl-[acyl-carrier protein] | intracellular | 1.3.1.9, 2.3.1.86 | ECO55CA74_07935 | -
MNXR1845_i: Hexanoyl-[acyl-carrier protein]:malonyl-CoA C-acyltransferase(decarboxylating, oxoacyl- and enoyl-reducing) | H(+) + NADH(2-) + trans-Hex-2-enoyl-[acp] ⇌ Hexanoyl-[acp] + NAD(+) | intracellular | 1.3.1.9, 2.3.1.86 | ECO55CA74_07935 | -
MNXR36126_i: hexanoyl-[acyl-carrier protein]:malonyl-[acyl-carrier-protein] C-acyltransferase (decarboxylating) | CO(2) + 3-Oxooctanoyl-[acp] + holo-[acyl-carrier protein] ⇌ carboxyacetyl-[acyl-carrier protein] + Hexanoyl-[acp] | intracellular | 2.3.1.179, 2.3.1.180, 2.3.1.41, 2.3.1.85, 2.3.1.86 | ECO55CA74_06610 or ECO55CA74_20055 or ECO55CA74_14175 or ECO55CA74_20040 | -
MNXR1846_i: Hexanoyl-[acyl-carrier protein]:oxoacyl- and enoyl-reducing and thioester-hydrolysing) | H(+) + trans-Hex-2-enoyl-[acp] + NADPH ⇌ Hexanoyl-[acp] + NADP(+) | intracellular | 1.3.1.10, 2.3.1.85 | ECO55CA74_07935 | -
MNXR1848_i: Octanoyl-[acyl-carrier protein]:malonyl-CoA C-acyltransferase(decarboxylating, oxoacyl- and enoyl-reducing and thioester-hydrolysing) | H(+) + trans-Oct-2-enoyl-[acp] + NADPH ⇌ NADP(+) + octanoyl-[acyl-carrier protein] | intracellular | 1.3.1.10, 2.3.1.85 | ECO55CA74_07935 | -
MNXR1844_i: Butyryl-[acyl-carrier protein]:malonyl-CoA C-acyltransferase(decarboxylating, oxoacyl- and enoyl-reducing and thioester-hydrolysing) | H(+) + But-2-enoyl-[acyl-carrier protein] + NADPH ⇌ Butyryl-[acp] + NADP(+) | intracellular | 1.3.1.10 | ECO55CA74_07935 | -
MNXR36125_i: butyryl-[acyl-carrier protein]:malonyl-[acyl-carrier-protein] C-acyltransferase (decarboxylating) | CO(2) + 3-Oxohexanoyl-[acp] + holo-[acyl-carrier protein] ⇌ carboxyacetyl-[acyl-carrier protein] + Butyryl-[acp] | intracellular | 2.3.1.179, 2.3.1.180, 2.3.1.41, 2.3.1.85, 2.3.1.86 | ECO55CA74_06610 or ECO55CA74_20055 or ECO55CA74_14175 or ECO55CA74_20040 | -
MNXR1843_i: Butyryl-[acyl-carrier protein]:malonyl-CoA C-acyltransferase(decarboxylating, oxoacyl- and enoyl-reducing) | H(+) + NADH(2-) + But-2-enoyl-[acyl-carrier protein] ⇌ Butyryl-[acp] + NAD(+) | intracellular | 1.3.1.9, 2.3.1.86 | ECO55CA74_07935 | -
MNXR36127_i: Octanoyl-[acyl-carrier protein]:malonyl-[acyl-carrier-protein] C-acyltransferase (decarboxylating) | CO(2) + 3-Oxodecanoyl-[acp] + holo-[acyl-carrier protein] ⇌ carboxyacetyl-[acyl-carrier protein] + octanoyl-[acyl-carrier protein] | intracellular | 2.3.1.179, 2.3.1.180, 2.3.1.41, 2.3.1.85, 2.3.1.86 | ECO55CA74_06610 or ECO55CA74_20055 or ECO55CA74_14175 or ECO55CA74_20040 | -
MNXR35619_i: Malonyl-CoA:[acyl-carrier-protein] S-malonyltransferase | CoA + carboxyacetyl-[acyl-carrier protein] ⇌ malonyl-CoA(5-) + holo-[acyl-carrier protein] | intracellular | 2.3.1.0, 2.3.1.39, 2.3.1.85, 2.3.1.86 | ECO55CA74_06295 or ECO55CA74_06595 | -
MNXR358_i: Acetyl-CoA:carbon-dioxide ligase (ADP-forming) | H(+) + malonyl-CoA(5-) + ADP + phosphate ⇌ acetyl-CoA(4-) + ATP + bicarbonate | intracellular | 6.4.1.2 | ECO55CA74_00905 or ECO55CA74_14140 or ECO55CA74_18975 or ECO55CA74_18980 | -
MNXR2003_i: Palmitate:CoA ligase (AMP-forming) | diphosphate(3-) + AMP + palmitoyl-CoA ⇌ palmitate + CoA + ATP | intracellular | 6.2.1.12, 6.2.1.3 | ECO55CA74_10835 | -

Genes: ECO55CA74_07935, ECO55CA74_00880, ECO55CA74_06610, ECO55CA74_20055, ECO55CA74_14175, ECO55CA74_20040, ECO55CA74_06600, ECO55CA74_20050, ECO55CA74_06590, ECO55CA74_05805, ECO55CA74_06295, ECO55CA74_06595, ECO55CA74_10835, ECO55CA74_00905, ECO55CA74_14140, ECO55CA74_18975, ECO55CA74_18980